Purine metabolism in [Bacteroides] pectinophilus ATCC 43243
Subsystem of . (ModelSEED/MicrobiomeNotebooks), a genome-scale metabolic model of [Bacteroides] pectinophilus ATCC 43243. It holds 59 reactions and 41 genes.
The model file names no subsystems; reactions are grouped by the subsystem or pathway that their identifiers have in BiGG, VMH, KEGG or MetaCyc, so a group may be only a fragment of its pathway.

1. XTP pyrophosphohydrolase, EC 3.6.1.-, 3.6.1.19, 3.6.1.66
   H2O + XTP => PPi + 2 H+ + XMP  (cytosol)
   Genes: IIKDLL_12045

2. Xanthosine-5'-phosphate:L-glutamine amido-ligase (AMP-forming), EC 6.3.5.2
   H2O + ATP + L-Glutamine + XMP => PPi + AMP + L-Glutamate + 3 H+ + GMP  (cytosol)
   Genes: IIKDLL_02510 or IIKDLL_02510

3. Guanosine 5'-monophosphate phosphohydrolase, EC 3.1.3.5
   H2O + GMP => Phosphate + Guanosine  (cytosol)
   Genes: IIKDLL_09875

4. guanosine:phosphate alpha-D-ribosyltransferase, EC 2.4.2.1, 2.4.2.15
   Phosphate + Guanosine <=> Guanine + Ribose 1-phosphate  (cytosol)
   Genes: IIKDLL_07675

5. GMP:diphosphate 5-phospho-alpha-D-ribosyltransferase, EC 2.4.2.22, 2.4.2.7, 2.4.2.8
   PRPP + Guanine => PPi + H+ + GMP  (cytosol)
   Genes: IIKDLL_01885

6. ATP:GMP phosphotransferase, EC 2.7.4.8
   ATP + H+ + GMP <=> ADP + GDP  (cytosol)
   Genes: IIKDLL_08795 or IIKDLL_00115

7. Deoxyguanosine:orthophosphate ribosyltransferase, EC 2.4.2.1, 2.4.2.4
   Phosphate + Deoxyguanosine <=> Guanine + deoxyribose-1-phosphate  (cytosol)
   Genes: IIKDLL_07675

8. Deoxyadenosine:orthophosphate ribosyltransferase, EC 2.4.2.1
   Phosphate + Deoxyadenosine <=> Adenine + deoxyribose-1-phosphate  (cytosol)
   Genes: IIKDLL_07675

9. AMP:diphosphate phospho-D-ribosyltransferase, EC 2.4.2.7, 2.4.2.8
   PRPP + Adenine => PPi + AMP + H+  (cytosol)
   Genes: IIKDLL_09915

10. Adenosine:phosphate alpha-D-ribosyltransferase, EC 2.4.2.1
   Phosphate + Adenosine <=> Adenine + Ribose 1-phosphate  (cytosol)
   Genes: IIKDLL_07675

11. inosine:phosphate alpha-D-ribosyltransferase, EC 2.4.2.1, 2.4.2.15
   Phosphate + Inosine <=> HYXN + Ribose 1-phosphate  (cytosol)
   Genes: IIKDLL_07675

12. IMP:diphosphate phospho-D-ribosyltransferase, EC 2.4.2.8
   PRPP + HYXN => PPi + H+ + IMP  (cytosol)
   Genes: IIKDLL_01885

13. IMP:L-aspartate ligase (GDP-forming), EC 6.3.4.4
   GTP + L-Aspartate + IMP => Phosphate + GDP + 2 H+ + Adenylosuccinate  (cytosol)
   Genes: IIKDLL_02195 or IIKDLL_10730

14. N6-(1,2-dicarboxyethyl)AMP AMP-lyase (fumarate-forming), EC 4.3.2.2
   Adenylosuccinate <=> AMP + Fumarate  (cytosol)
   Genes: IIKDLL_06280 or IIKDLL_06280

15. 1-(5'-Phosphoribosyl)-5-amino-4-(N-succinocarboxamide)-imidazole AMP-lyase, EC 4.3.2.2
   SAICAR <=> H+ + Fumarate + AICAR  (cytosol)
   Genes: IIKDLL_06280

16. 1-(5'-Phosphoribosyl)-5-amino-4-imidazolecarboxamide:pyrophosphate phosphoribosyltransferase, EC 2.4.2.7
   PPi + H+ + AICAR <=> PRPP + 5-Amino-4-imidazolecarboxyamide  (cytosol)
   Genes: IIKDLL_09915

17. 5-phosphoribosylamine:diphosphate phospho-alpha-D-ribosyltransferase (glutamate-amidating), EC 2.4.2.14
   H2O + L-Glutamine + PRPP => PPi + L-Glutamate + H+ + 5-Phosphoribosylamine  (cytosol)
   Genes: IIKDLL_11155

18. 5-Phospho-D-ribosylamine:glycine ligase (ADP-forming), EC 6.3.4.13
   ATP + Glycine + 5-Phosphoribosylamine => ADP + Phosphate + H+ + GAR  (cytosol)
   Genes: IIKDLL_05805

19. 10-Formyltetrahydrofolate:5'-phosphoribosylglycinamide formyltransferase, EC 2.1.2.2
   10-Formyltetrahydrofolate + GAR <=> H+ + Tetrahydrofolate + N-Formyl-GAR  (cytosol)
   Genes: IIKDLL_05800

20. 10-Formyltetrahydrofolate:5'-phosphoribosyl-5-amino-4-imidazolecarboxamide formyltransferase, EC 2.1.2.3
   10-Formyltetrahydrofolate + AICAR <=> Tetrahydrofolate + FAICAR  (cytosol)
   Genes: IIKDLL_06185

21. IMP 1,2-hydrolase (decyclizing), EC 2.1.2.3, 3.5.4.10
   H2O + IMP <=> FAICAR  (cytosol)
   Genes: IIKDLL_06180

22. 5'-Phosphoribosylformylglycinamide:L-glutamine amido-ligase (ADP-forming), EC 6.3.5.3
   H2O + ATP + L-Glutamine + N-Formyl-GAR => ADP + Phosphate + L-Glutamate + H+ + 5'-Phosphoribosylformylglycinamidine  (cytosol)
   Genes: IIKDLL_10280 and IIKDLL_10280

23. 2-(Formamido)-N1-(5-phosphoribosyl)acetamidine cyclo-ligase (ADP-forming), EC 6.3.3.1
   ATP + 5'-Phosphoribosylformylglycinamidine => ADP + Phosphate + H+ + AIR  (cytosol)
   Genes: IIKDLL_05795

24. XMP:pyrophosphate phosphoribosyltransferase, EC 2.4.2.22, 2.4.2.8
   PRPP + XAN => PPi + H+ + XMP  (cytosol)
   Genes: IIKDLL_10800

25. Xanthosine 5'-phosphate phosphohydrolase, EC 3.1.3.5
   H2O + XMP => Phosphate + Xanthosine  (cytosol)
   Genes: IIKDLL_09875

26. Xanthosine:orthophosphate ribosyltransferase, EC 2.4.2.-, 2.4.2.1
   Phosphate + Xanthosine <=> XAN + Ribose 1-phosphate  (cytosol)
   Genes: IIKDLL_07675

27. IMP:NAD+ oxidoreductase, EC 1.1.1.205
   H2O + NAD + IMP <=> NADH + H+ + XMP  (cytosol)
   Genes: IIKDLL_10625

28. Inosine 5'-monophosphate phosphohydrolase, EC 3.1.3.5, 3.1.3.99
   H2O + IMP => Phosphate + Inosine  (cytosol)
   Genes: IIKDLL_09875

29. Deoxyinosine:orthophosphate ribosyltransferase, EC 2.4.2.1, 2.4.2.4
   Phosphate + Deoxyinosine <=> HYXN + deoxyribose-1-phosphate  (cytosol)
   Genes: IIKDLL_07675

30. guanosine-3',5'-bis(diphosphate) 3'-diphosphohydrolase, EC 3.1.7.2
   H2O + Guanosine 3',5'-bis(diphosphate) => PPi + GDP  (cytosol)
   Genes: IIKDLL_06420

31. Inosine 5'-triphosphate pyrophosphohydrolase, EC 3.6.1.-, 3.6.1.19, 3.6.1.8
   H2O + ITP => PPi + 2 H+ + IMP  (cytosol)
   Genes: IIKDLL_12045

32. ATP:AMP phosphotransferase, EC 2.7.4.3
   ATP + AMP + H+ <=> 2 ADP  (cytosol)
   Genes: IIKDLL_12495

33. 2'-Deoxyguanosine 5'-triphosphate:oxydized-thioredoxin 2'-oxidoreductase, EC 1.17.4.2
   GTP + trdrd => H2O + dGTP + trdox  (cytosol)
   Genes: IIKDLL_05865 or IIKDLL_12325

34. dGTP:pyruvate 2-O-phosphotransferase, EC 2.7.1.40
   Pyruvate + dGTP <=> Phosphoenolpyruvate + H+ + dGDP  (cytosol)
   Genes: IIKDLL_08690

35. dATP:pyruvate 2-O-phosphotransferase, EC 2.7.1.40
   Pyruvate + dATP <=> Phosphoenolpyruvate + H+ + dADP  (cytosol)
   Genes: IIKDLL_08690

36. ATP:dAMP phosphotransferase, EC 2.7.4.11, 2.7.4.3
   ATP + H+ + dAMP <=> ADP + dADP  (cytosol)
   Genes: IIKDLL_12495

37. ATP:(d)GMP phosphotransferase, EC 2.7.4.12, 2.7.4.8
   ATP + H+ + dGMP <=> ADP + dGDP  (cytosol)
   Genes: IIKDLL_08795

38. dGTP triphosphohydrolase, EC 3.1.5.1
   H2O + dGTP <=> Deoxyguanosine + Triphosphate  (cytosol)
   Genes: IIKDLL_05600 or IIKDLL_12330

39. 2'-Deoxyguanosine 5'-triphosphate diphosphohydrolase, EC 3.6.1.-, 3.6.1.19
   H2O + dGTP => PPi + 2 H+ + dGMP  (cytosol)
   Genes: IIKDLL_01845

40. 2'-Deoxyguanosine 5'-monophosphate phosphohydrolase, EC 3.1.3.5
   H2O + dGMP => Phosphate + Deoxyguanosine  (cytosol)
   Genes: IIKDLL_09875

41. P1,P4-bis(5'-adenosyl)-tetraphosphate adenylohydrolase, EC 3.6.1.17, 3.6.1.61
   H2O + AppppA <=> ATP + AMP + H+  (cytosol)
   Genes: IIKDLL_08150

42. 5-carboxyamino-1-(5-phospho-D-ribosyl)imidazole carboxymutase, EC 5.4.99.18
   5-phosphoribosyl-5-carboxyaminoimidazole <=> 5'-Phosphoribosyl-4-carboxy-5-aminoimidazole  (cytosol)
   Genes: IIKDLL_05790

43. 1-(5-Phosphoribosyl)-5-amino-4-carboxyimidazole:L-aspartate ligase (ADP-forming), EC 6.3.2.6
   ATP + L-Aspartate + 5'-Phosphoribosyl-4-carboxy-5-aminoimidazole => ADP + Phosphate + H+ + SAICAR  (cytosol)
   Genes: IIKDLL_11160

44. ADPribose ribophosphohydrolase, EC 3.6.1.-, 3.6.1.13, 3.6.1.21
   H2O + ADPribose => AMP + 2 H+ + ribose-5-phosphate  (cytosol)
   Genes: IIKDLL_06140 or IIKDLL_14065

45. ATP:sulfate adenylyltransferase, EC 2.7.7.4
   ATP + Sulfate <=> PPi + APS  (cytosol)
   Genes: IIKDLL_04565 and IIKDLL_04560 and IIKDLL_04565

46. ATP:adenylylsulfate 3'-phosphotransferase, EC 2.7.1.25
   ATP + APS => ADP + 3-phosphoadenylylsulfate + H+  (cytosol)
   Genes: IIKDLL_04565

47. GTP:pyruvate 2-O-phosphotransferase, EC 2.7.1.40
   Pyruvate + GTP => GDP + Phosphoenolpyruvate + H+  (cytosol)
   Genes: IIKDLL_08690

48. ATP:GTP 3'-diphosphotransferase, EC 2.7.6.5
   ATP + GTP => AMP + 2 H+ + Guanosine 5'-triphosphate,3'-diphosphate  (cytosol)
   Genes: IIKDLL_06420 or IIKDLL_09995 or IIKDLL_14435

49. GTP phosphohydrolase (vesicle-releasing), EC 3.6.1.15, 3.6.1.5, 3.6.5.1
   H2O + GTP => Phosphate + GDP + H+  (cytosol)
   Genes: IIKDLL_06690

50. 2'-Deoxyadenosine 5'-monophosphate phosphohydrolase, EC 3.1.3.5
   H2O + dAMP => Phosphate + Deoxyadenosine  (cytosol)
   Genes: IIKDLL_09875

51. GTP diphosphohydrolase (diphosphate-forming), EC 3.6.1.19, 3.6.1.8
   H2O + GTP => PPi + 2 H+ + GMP  (cytosol)
   Genes: IIKDLL_01845

52. 2'-Deoxyguanosine 5'-diphosphate:oxidized-thioredoxin 2'-oxidoreductase, EC 1.17.4.1
   GDP + trdrd => H2O + dGDP + trdox  (cytosol)
   Genes: IIKDLL_03020 or IIKDLL_04605

53. ATP:carbamate phosphotransferase, EC 2.7.2.2
   ATP + CO2 + NH3 <=> ADP + 2 H+ + Carbamoylphosphate  (cytosol)
   Genes: IIKDLL_07930

54. ATP diphosphohydrolase (diphosphate-forming), EC 3.6.1.8
   H2O + ATP => PPi + AMP + 2 H+  (cytosol)
   Genes: IIKDLL_01845

55. 2'-Deoxyinosine-5'-triphosphate pyrophosphohydrolase, EC 3.6.1.-, 3.6.1.19
   H2O + dITP => PPi + 2 H+ + dIMP  (cytosol)
   Genes: IIKDLL_12045

56. 2'-Deoxyadenosine 5'-triphosphate:oxydized-thioredoxin 2'-oxidoreductase, EC 1.17.4.2
   ATP + trdrd => H2O + dATP + trdox  (cytosol)
   Genes: IIKDLL_05865 or IIKDLL_12325

57. rxn04457
   5-Hydroxy-2-oxo-4-ureido-2,5-dihydro-1H-imidazole-5-carboxylate => CO2 + (R)-Allantoin  (cytosol)

58. ATP hydrolysis, EC 3.6.1.15, 3.6.1.3, 3.6.1.5
   ATP + H2O => ADP + Phosphate + H+  (cytosol)

59. ATP:GDP phosphotransferase, EC 2.7.4.6
   ATP + GDP => ADP + GTP  (cytosol)